AGORA2 Veillonella parvula Te3 DSM 2008: Pyruvate metabolism
Organism: Veillonella parvula Te3 DSM 2008
15 reactions and 15 genes.

- D-Glyceraldehyde + H+ + NADH ⇌ Glycerol + NAD+ in the cytosol. alcohol dehydrogenase (glycerol) (EC 1.1.1.1), encoded by 479436.15.peg.1633.
- H2O + (S)-lactaldehyde + NAD+ → 2 H+ + L-lactate + NADH in the cytosol. Lactaldehyde Dehydrogenase (EC 1.2.1.22), encoded by 479436.15.peg.1375.
- 2 Ferricytochrome c + L-lactate → 2 Ferrocytochrome C + 2 H+ + Pyruvate in the cytosol. L-Lactate dehydrogenase, irreversible, encoded by 479436.15.peg.495.
- D-lactate + NAD+ ⇌ H+ + NADH + Pyruvate in the cytosol. D-Lactate Dehydrogenase (EC 1.1.1.28), no gene assigned.
- CoA + Pyruvate → Acetyl-CoA + Formate in the cytosol. pyruvate formate lyase (EC 2.3.1.54), encoded by (479436.15.peg.253 or 479436.15.peg.254) or 479436.15.peg.252.
- Acetyl-CoA + Carboxybiotin-carboxyl-carrier protein → Holocarboxylase (biotin covalent bound to Lys residue of apoC) + Malonyl-CoA in the cytosol. Acetyl-CoA:carbon-dioxide ligase (ADP-forming) (EC 6.4.1.2), encoded by 479436.15.peg.1236 and 479436.15.peg.1236.
- Acetyl-CoA + CO2 + Reduced ferredoxin ⇌ CoA + Oxidized ferredoxin + H+ + Pyruvate in the cytosol. Pyruvate-flavodoxin oxidoreductase (EC 1.2.7.-) (EC 1.2.7.1), encoded by 479436.15.peg.1383.
- H2O + Pyruvate + Ubiquinone-8 → Acetate + CO2 + Ubiquinol-8 in the cytosol. pyruvate oxidase (EC 1.2.2.2), encoded by 479436.15.peg.948.
- Acetate + ATP ⇌ Acetyl phosphate + ADP in the cytosol. acetate kinase (EC 2.7.2.1), encoded by 479436.15.peg.1223.
- Acetyl-CoA + phosphate ⇌ Acetyl phosphate + CoA in the cytosol. phosphotransacetylase (EC 2.3.1.8), encoded by 479436.15.peg.1704.
- L-lactate + Ubiquinone-8 → Pyruvate + Ubiquinol-8 in the cytosol. L-Lactate dehydrogenase (ubiquinone) (EC 1.1.2.3), encoded by 479436.15.peg.495.
- L-lactate + Menaquinone 8 → Menaquinol 8 + Pyruvate in the cytosol. L-Lactate dehydrogenase (menaquinone) (EC 1.1.2.3), encoded by 479436.15.peg.495.
- L-malate + NADP+ → CO2 + NADPH + Pyruvate in the cytosol. Malic Enzyme (NADP) (EC 1.1.1.40), encoded by 479436.15.peg.437.
- H2O + (R)-S-lactoylglutathionate(1-) → Reduced glutathione + H+ + D-lactate in the cytosol. Hydroxyacylglutathione Hydrolase (EC 3.1.2.6), encoded by 479436.15.peg.815 or 479436.15.peg.1203.
- Reduced glutathione + methylglyoxal → (R)-S-lactoylglutathionate(1-) in the cytosol. Lactoylglutathione Lyase (EC 4.4.1.5), encoded by 479436.15.peg.1366.

Genes: 479436.15.peg.1236, 479436.15.peg.1223, 479436.15.peg.1633, 479436.15.peg.815, 479436.15.peg.1203, 479436.15.peg.1375, 479436.15.peg.1366, 479436.15.peg.495, 479436.15.peg.437, 479436.15.peg.253, 479436.15.peg.254, 479436.15.peg.252, 479436.15.peg.1383, 479436.15.peg.948, 479436.15.peg.1704